Cardiolipin Biosynthesis CL(18:0/22:5(7Z,10Z,13Z,16Z,19Z)/22:5(7Z,10Z,13Z,16Z,19Z)/18:1(9Z)) (SMP0093840, PW094861)

Organism: Rattus norvegicus
Category: Metabolic

Summary:
Cardiolipin (CL) is an important component of the inner mitochondrial membrane where it constitutes about 20% of the total lipid composition. It is essential for the optimal function of numerous enzymes that are involved in mitochondrial energy metabolism (Wikipedia). Cardiolipin biosynthesis occurs mainly in the mitochondria, but there also exists an alternative synthesis route for CDP-diacylglycerol that takes place in the endoplasmic reticulum. This second route may supplement this pathway. All membrane-localized enzymes are coloured dark green in the image. First, dihydroxyacetone phosphate (or glycerone phosphate) from glycolysis is used by the cytosolic enzyme glycerol-3-phosphate dehydrogenase [NAD(+)] to synthesize sn-glycerol 3-phosphate. Second, the mitochondrial outer membrane enzyme glycerol-3-phosphate acyltransferase esterifies an acyl-group to the sn-1 position of sn-glycerol 3-phosphate to form 1-acyl-sn-glycerol 3-phosphate (lysophosphatidic acid or LPA). Third, the enzyme 1-acyl-sn-glycerol-3-phosphate acyltransferase converts LPA into phosphatidic acid (PA or 1,2-diacyl-sn-glycerol 3-phosphate) by esterifying an acyl-group to the sn-2 position of the glycerol backbone. PA is then transferred to the inner mitochondrial membrane to continue cardiolipin synthesis. Fourth, magnesium-dependent phosphatidate cytidylyltransferase catalyzes the conversion of PA into CDP-diacylglycerol. Fifth, CDP-diacylglycerol--glycerol-3-phosphate 3-phosphatidyltransferase synthesizes phosphatidylglycerophosphate (PGP). Sixth, phosphatidylglycerophosphatase and protein-tyrosine phosphatase dephosphorylates PGP to form phosphatidylglycerol (PG). Last, cardiolipin synthase catalyzes the synthesis of cardiolipin by transferring a phosphatidyl group from a second CDP-diacylglycerol to PG. It requires a divalent metal cation cofactor.

Steps:
1. NADH + Dihydroxyacetone phosphate + Hydrogen Ion => NAD + Glycerol 3-phosphate; enzyme: Glycerol-3-phosphate dehydrogenase [NAD(+)], cytoplasmic (Gpd1l)
2. Stearoyl-CoA + Glycerol 3-phosphate => Coenzyme A + LPA(18:0/0:0); enzyme: Glycerol-3-phosphate acyltransferase 2, mitochondrial (Gpat2)
3. Clupanodonoyl-CoA + LPA(18:0/0:0) => Coenzyme A + PA(18:0/22:5(7Z,10Z,13Z,16Z,19Z)); enzyme: 1-acylglycerol-3-phosphate O-acyltransferase 1
4. Transport: PA(18:0/22:5(7Z,10Z,13Z,16Z,19Z)) [Mitochondrial Outer Membrane] => PA(18:0/22:5(7Z,10Z,13Z,16Z,19Z)) [Mitochondrial Inner Membrane]
5. PA(18:0/22:5(7Z,10Z,13Z,16Z,19Z)) + Cytidine triphosphate => CDP-DG(18:0/22:5(7Z,10Z,13Z,16Z,19Z)) + Pyrophosphate; enzyme: Phosphatidate cytidylyltransferase (Cds2); EC 2.7.7.41
6. CDP-DG(18:0/22:5(7Z,10Z,13Z,16Z,19Z)) + Glycerol 3-phosphate => Cytidine monophosphate + PGP(18:0/22:5(7Z,10Z,13Z,16Z,19Z)); enzyme: CDP-diacylglycerol--glycerol-3-phosphate 3-phosphatidyltransferase (Pgs1); EC 2.7.8.5
7. Water + PGP(18:0/22:5(7Z,10Z,13Z,16Z,19Z)) => PG(18:0/22:5(7Z,10Z,13Z,16Z,19Z)) + Phosphate; enzyme: Phosphatidylglycerophosphatase and protein-tyrosine phosphatase 1 (Ptpmt1)
8. PG(18:0/22:5(7Z,10Z,13Z,16Z,19Z)) + CDP-DG(22:5(7Z,10Z,13Z,16Z,19Z)/18:1(9Z)) => Cytidine monophosphate + CL(18:0/22:5(7Z,10Z,13Z,16Z,19Z)/22:5(7Z,10Z,13Z,16Z,19Z)/18:1(9Z)); enzyme: Cardiolipin synthase (CMP-forming) (Crls1)

Linked pathways:
Glycolysis via Dihydroxyacetone phosphate

Proteins:
Phosphatidate cytidylyltransferase (Cds2, G3V8W2); Phosphatidylglycerophosphatase and protein-tyrosine phosphatase 1 (Ptpmt1, G3V7B6); CDP-diacylglycerol--glycerol-3-phosphate 3-phosphatidyltransferase (Pgs1, D4A5W8); Cardiolipin synthase (CMP-forming) (Crls1, Q5U2V5); Glycerol-3-phosphate dehydrogenase [NAD(+)] (Gpd1l, D3ZAP9); Glycerol-3-phosphate acyltransferase 2, mitochondrial (Gpat2, D3ZI76); 1-acylglycerol-3-phosphate O-acyltransferase 1

Metabolites:
CDP-DG(18:0/22:5(7Z,10Z,13Z,16Z,19Z)); CDP-DG(22:5(7Z,10Z,13Z,16Z,19Z)/18:1(9Z)); CL(18:0/22:5(7Z,10Z,13Z,16Z,19Z)/22:5(7Z,10Z,13Z,16Z,19Z)/18:1(9Z)); Clupanodonoyl-CoA; Coenzyme A; Cytidine monophosphate; Cytidine triphosphate; Dihydroxyacetone phosphate; Glycerol 3-phosphate; Hydrogen Ion; LPA(18:0/0:0); NAD; NADH; PA(18:0/22:5(7Z,10Z,13Z,16Z,19Z)); PG(18:0/22:5(7Z,10Z,13Z,16Z,19Z)); PGP(18:0/22:5(7Z,10Z,13Z,16Z,19Z)); Phosphate; Pyrophosphate; Stearoyl-CoA; Water